AGORA2 Bacillus cereus W: Vitamin B2 metabolism
Organism: Bacillus cereus W
12 reactions and 18 genes.

1. 3,4-Dihydroxy-2-butanone-4-phosphate synthase, EC 4.1.99.12
   D-ribulose 5-phosphate(2-) => 3,4-dihydroxy-2-butanone 4-phosphate + Formate + H+  (cytosol)
   Genes: BCW_RS15260 and BCW_RS15260
   MetaNetX MNXR26412

2. riboflavin synthase, EC 2.5.1.9
   4-(1-D-Ribitylamino)-5-aminouracil + 3,4-dihydroxy-2-butanone 4-phosphate => 6,7-Dimethyl-8-(1-D-ribityl)lumazine + 2 H2O + phosphate  (cytosol)
   Genes: BCW_RS15265 or WP_000230891.1
   MetaNetX MNXR82301

3. riboflavin synthase, EC 2.5.1.9
   2 6,7-Dimethyl-8-(1-D-ribityl)lumazine => 4-(1-D-Ribitylamino)-5-aminouracil + Riboflavin  (cytosol)
   Genes: BCW_RS15255
   MetaNetX MNXR84099

4. Riboflavin Kinase, EC 2.7.1.26
   ATP + Riboflavin => ADP + FMN + H+  (cytosol)
   Genes: BCW_RS26670 and BCW_RS26670
   KEGG R00549; MetaNetX MNXR103429

5. FMN Adenylyltransferase, EC 2.7.7.2
   ATP + FMN + H+ => FAD + Diphosphate  (cytosol)
   Genes: BCW_RS26670 and BCW_RS26670
   Rhea 17240; KEGG R00161; MetaNetX MNXR95501

6. Ferroxidase, EC 1.16.3.1
   4 Fe2+ + 4 H+ + O2 => 4 Fe3+ + 2 H2O  (cytosol)
   Genes: BCW_RS04490 or BCW_RS25400
   MetaNetX MNXR2250

7. GTP cyclohydrolase II, EC 3.5.4.25
   GTP + 3 H2O => 2,5-Diamino-6-hydroxy-4-(5-phosphoribosylamino)-pyrimidine + Formate + 2 H+ + Diphosphate  (cytosol)
   Genes: BCW_RS15260
   MetaNetX MNXR2835

8. diaminohydroxyphosphoribosylaminopyrimidine deaminase, EC 3.5.4.26
   2,5-Diamino-6-hydroxy-4-(5-phosphoribosylamino)-pyrimidine + H2O + H+ => 5-Amino-6-(5-phosphoribosylamino)uracil + Ammonium  (cytosol)
   Genes: BCW_RS15250 and BCW_RS15250
   MetaNetX MNXR82287

9. 5-amino-6-(5-phosphoribosylamino)uracil reductase, EC 1.1.1.193
   5-Amino-6-(5-phosphoribosylamino)uracil + H+ + NADPH => 5-Amino-6-(5-phosphoribitylamino)uracil + NADP+  (cytosol)
   Genes: BCW_RS15250 or BCW_RS15250
   MetaNetX MNXR745

10. pyrimidine phosphatase, EC 3.1.3.-
   5-Amino-6-(5-phosphoribitylamino)uracil + H2O => 4-(1-D-Ribitylamino)-5-aminouracil + phosphate  (cytosol)
   MetaNetX MNXR4352

11. GTP diphosphokinase, EC 2.7.6.5
   ATP + GTP => AMP + Guanosine 3-diphosphate 5-triphosphate + H+  (cytosol)
   Genes: BCW_RS12590 or (BCW_RS12280 or WP_001209444.1 or WP_001262809.1 or WP_001081482.1 or WP_000456223.1 or BCW_RS09240 or BCW_RS22020)
   MetaNetX MNXR69192

12. 5-Nucleotidase (dTMP), EC 3.1.3.35, 3.1.3.5, 3.1.3.89
   H2O + NMN => phosphate + N-Ribosylnicotinamide  (cytosol)
   Genes: BCW_RS15205 or BCW_RS00970
   MetaNetX MNXR15016

Genes: BCW_RS15250, BCW_RS15260, BCW_RS04490, BCW_RS25400, BCW_RS26670, BCW_RS12590, BCW_RS12280, WP_001209444.1, WP_001262809.1, WP_001081482.1, WP_000456223.1, BCW_RS09240, BCW_RS22020, BCW_RS15205, BCW_RS00970, BCW_RS15265, WP_000230891.1, BCW_RS15255